One subsystem of C_beijerinckii_791 (DriesClose/Validation-PaRMMoSaHN), a genome-scale metabolic model of an organism or community that the file does not name: 10 reactions and 5 genes.

1. GTP 7,8-8,9-dihydrolase (diphosphate-forming), EC 3.5.4.25
   3 H2O + GTP => PPi + 3 H+ + Formate + 2,5-Diamino-6-(5'-phosphoribosylamino)-4-pyrimidineone  (cytosol)
   Genes: HFBJIN_06875
   KEGG R00425; MetaNetX MNXR100455

2. 2,5-Diamino-6-hydroxy-4-(5-phosphoribosylamino)-pyrimidine 2-aminohydrolase, EC 3.5.4.26
   H2O + H+ + 2,5-Diamino-6-(5'-phosphoribosylamino)-4-pyrimidineone => NH3 + 5-Amino-6--5-phosphoribosylaminouracil  (cytosol)
   Genes: HFBJIN_06865
   KEGG R03459; MetaNetX MNXR97435

3. 5-amino-6-(5-phosphoribitylamino)uracil:NADP+ 1'-oxidoreductase, EC 1.1.1.193
   NADP + 5-Amino-6--5-phosphoribitylaminouracil <=> H+ + NADPH + 5-Amino-6--5-phosphoribosylaminouracil  (cytosol)
   Genes: HFBJIN_06865
   KEGG R03458; MetaNetX MNXR95898

4. D-ribulose 5-phosphate formate-lyase (L-3,4-dihydroxybutan-2-one 4-phosphate-forming), EC 4.1.99.12
   D-Ribulose5-phosphate => H+ + Formate + 3-4-dihydroxy-2-butanone4-phosphate  (cytosol)
   Genes: HFBJIN_06875
   KEGG R07281; MetaNetX MNXR97178

5. 5-amino-6-(D-ribitylamino)uracil butanedionetransferase, EC 2.5.1.78
   4--1-D-Ribitylamino-5-aminouracil + 3-4-dihydroxy-2-butanone4-phosphate <=> 2 H2O + Phosphate + H+ + 6-7-Dimethyl-8--1-D-ribityllumazine  (cytosol)
   Genes: HFBJIN_06880
   KEGG R04457; MetaNetX MNXR97501

6. 6,7-Dimethyl-8-(1-D-ribityl)lumazine:6,7-dimethyl-8-(1-D-ribityl)lumazine 2,3-butanediyltransferase, EC 2.5.1.9
   H+ + 2 6-7-Dimethyl-8--1-D-ribityllumazine => Riboflavin + 4--1-D-Ribitylamino-5-aminouracil  (cytosol)
   Genes: HFBJIN_06870
   KEGG R00066; MetaNetX MNXR103430

7. ATP:riboflavin 5'-phosphotransferase, EC 2.7.1.26
   Riboflavin + ATP => H+ + ADP + FMN  (cytosol)
   Genes: HFBJIN_06775
   KEGG R00549; MetaNetX MNXR103429

8. ATP:FMN adenylyltransferase, EC 2.7.7.2
   ATP + FMN <=> PPi + FAD  (cytosol)
   Genes: HFBJIN_06775
   KEGG R00161; MetaNetX MNXR95501

9. 2,5-diamino-6-ribitylamino-4(3H)-pyrimidinone 5'-phosphate deaminase, EC 3.5.4.26
   H2O + H+ + 2,5-diamino-6-ribitylamino-4(3H)-pyrimidinone 5'-phosphate => NH3 + 5-Amino-6--5-phosphoribitylaminouracil  (cytosol)
   Genes: HFBJIN_06865
   KEGG R09377; MetaNetX MNXR112805

10. pyrimidine phosphatase, EC 3.1.3.104
   H2O + 5-Amino-6--5-phosphoribitylaminouracil => Phosphate + 4--1-D-Ribitylamino-5-aminouracil  (cytosol)
   KEGG R07280; MetaNetX MNXR96145

Subsystem: flavin biosynthesis I (bacteria and plants)